One subsystem of v4.1.2 (Halion1/dFBA-Y.lipo), a genome-scale metabolic model of Yarrowia lipolytica: 68 reactions and 49 genes.

1. 3-methyl-2-oxobutanoate decarboxylase, EC 4.1.1.-, 4.1.1.1, 4.1.1.43, 4.1.1.74
   3-methyl-2-oxobutanoate + H+ => CO2 + isobutyraldehyde  (cytoplasm)
   Genes: YALI0D06930g or YALI0D10131g
   Evidence: PMID 12902239

2. aldehyde dehydrogenase (isobutyl alcohol, NAD), EC 1.1.1.-, 1.1.1.1, 1.1.1.284
   H+ + isobutyraldehyde + NADH => isobutanol + NAD  (cytoplasm)
   Genes: YALI0A15147g or YALI0A16379g or YALI0D25630g or YALI0E07766g or YALI0E17787g or YALI0F09603g
   Evidence: PMID 12702265
   Note: Reaction included due to orthology with S. cerevisiae gene, added by getModelFromHomology

3. 3-methyl-2-oxopentanoate decarboxylase, EC 4.1.1.-, 4.1.1.1, 4.1.1.43, 4.1.1.74
   (S)-3-methyl-2-oxopentanoate + H+ => 2-methylbutanal + CO2  (cytoplasm)
   Genes: YALI0D06930g or YALI0D10131g
   Evidence: PMID 12902239
   KEGG R03894

4. aldehyde dehydrogenase (2-methylbutanol, NAD), EC 1.1.1.-, 1.1.1.1, 1.1.1.284
   2-methylbutanal + H+ + NADH => 2-methylbutanol + NAD  (cytoplasm)
   Genes: YALI0A15147g or YALI0A16379g or YALI0D25630g or YALI0E07766g or YALI0E17787g or YALI0F09603g
   Evidence: PMID 12702265
   Note: Reaction included due to orthology with S. cerevisiae gene, added by getModelFromHomology

5. aldehyde dehydrogenase (2-methylbutanol, NADP), EC 1.1.1.-, 1.1.1.2
   2-methylbutanal + H+ + NADPH => 2-methylbutanol + NADP(+)  (cytoplasm)
   Genes: YALI0A15906g or YALI0B07117g or YALI0B21780g or YALI0C09119g or YALI0C13508g or YALI0D04092g or YALI0E18348g or YALI0F06974g or YALI0F18590g
   Evidence: PMID 12210903, 12423374
   Note: Reaction included due to bidirectional BLAST with S. cerevisiae gene, added by getModelFromHomology

6. aldehyde dehydrogenase (acetaldehyde, NADP), EC 1.2.1.4
   acetaldehyde + H2O + NADP(+) => acetate + 2 H+ + NADPH  (cytoplasm)
   Genes: YALI0C03025g or YALI0D07942g or YALI0E00264g or YALI0F04444g
   Evidence: PMID 15256563
   KEGG R00711
   Note: Reaction included due to orthology with S. cerevisiae gene, added by getModelFromHomology

7. acetyl-CoA synthetase, EC 6.2.1.1
   acetate + ATP + CoA => acetyl-CoA + AMP + diphosphate  (cytoplasm)
   Genes: YALI0F05962g
   Evidence: PMID 8910545
   KEGG R00235
   Note: Reaction included due to bidirectional BLAST with S. cerevisiae gene, added by getModelFromHomology

8. aldehyde dehydrogenase (indole-3-acetaldehyde, NADP), EC 1.2.1.4
   H2O + indol-3-ylacetaldehyde + NADP(+) => 2 H+ + indole-3-acetate + NADPH  (cytoplasm)
   Genes: YALI0C03025g or YALI0D07942g or YALI0E00264g or YALI0F04444g
   Note: Reaction included due to orthology with S. cerevisiae gene, added by getModelFromHomology

9. 4-methyl-2-oxopentanoate decarboxylase, EC 4.1.1.-
   4-methyl-2-oxopentanoate + H+ => 3-methylbutanal + CO2  (cytoplasm)
   Genes: YALI0D10131g
   Evidence: PMID 12902239
   Note: Reaction included due to bidirectional BLAST with S. cerevisiae gene, added by getModelFromHomology

10. aldehyde dehydrogenase (isoamyl alcohol, NAD), EC 1.1.1.-, 1.1.1.1, 1.1.1.284
   3-methylbutanal + H+ + NADH => isoamylol + NAD  (cytoplasm)
   Genes: YALI0A15147g or YALI0A16379g or YALI0D25630g or YALI0E07766g or YALI0E17787g or YALI0F09603g
   Evidence: PMID 12702265
   KEGG R05685
   Note: Reaction included due to orthology with S. cerevisiae gene, added by getModelFromHomology

11. acetyl-CoA synthetase nuclear, EC 6.2.1.1
   ATP + CoA + acetate => acetyl-CoA + AMP + diphosphate  (nucleus)
   Genes: YALI0F05962g
   Evidence: PMID 16857587
   KEGG R00235
   Note: Reaction included due to bidirectional BLAST with S. cerevisiae gene, added by getModelFromHomology

12. mitochondrial alcohol dehydrogenase, EC 1.1.1.1
   acetaldehyde + H+ + NADH => ethanol + NAD  (mitochondrion)
   Genes: YALI0A15147g or YALI0A16379g or YALI0D25630g or YALI0E07766g or YALI0E17787g
   Evidence: PMID 12499363
   KEGG R00754
   Note: Reaction included due to orthology with S. cerevisiae gene, added by getModelFromHomology

13. aldehyde dehydrogenase (2-methylbutanol, NAD), EC 1.1.1.1
   2-methylbutanal + H+ + NADH => 2-methylbutanol + NAD  (mitochondrion)
   Genes: YALI0A15147g or YALI0A16379g or YALI0D25630g or YALI0E07766g or YALI0E17787g
   Evidence: PMID 12499363
   Note: Reaction included due to orthology with S. cerevisiae gene, added by getModelFromHomology

14. aldehyde dehydrogenase (2-phenylethanol, NAD), EC 1.1.1.-, 1.1.1.1, 1.1.1.284
   H+ + NADH + phenylacetaldehyde => 2-phenylethanol + NAD  (cytoplasm)
   Genes: YALI0A15147g or YALI0A16379g or YALI0D25630g or YALI0E07766g or YALI0E17787g or YALI0F09603g
   Evidence: PMID 12702265
   KEGG R02611
   Note: Reaction included due to orthology with S. cerevisiae gene, added by getModelFromHomology

15. aldehyde dehydrogenase (2-phenylethanol, NAD), EC 1.1.1.1
   H+ + NADH + phenylacetaldehyde => 2-phenylethanol + NAD  (mitochondrion)
   Genes: YALI0A15147g or YALI0A16379g or YALI0D25630g or YALI0E07766g or YALI0E17787g
   Evidence: PMID 12499363
   KEGG R02611
   Note: Reaction included due to orthology with S. cerevisiae gene, added by getModelFromHomology

16. aldehyde dehydrogenase (3-aminopropanal, NAD), EC 1.2.1.3
   H2O + NAD + 3-aminopropanal => beta-alanine + 2 H+ + NADH  (cytoplasm)
   Genes: YALI0C03025g or YALI0D07942g or YALI0E00264g or YALI0F04444g
   Evidence: PMID 12586697
   Note: Reaction included due to bidirectional BLAST with S. cerevisiae gene, added by getModelFromHomology

17. aldehyde dehydrogenase (acetylaldehyde, NAD), EC 1.2.1.5
   acetaldehyde + H2O + NAD => acetate + 2 H+ + NADH  (mitochondrion)
   Genes: YALI0C03025g or YALI0D07942g or YALI0E00264g or YALI0F04444g
   Evidence: PMID 15256563
   KEGG R00710
   Note: Reaction included due to orthology with S. cerevisiae gene, added by getModelFromHomology

18. acetyl-CoA synthetase, EC 6.2.1.1
   acetate + ATP + CoA => acetyl-CoA + AMP + diphosphate  (mitochondrion)
   Genes: YALI0F05962g
   KEGG R00235
   Note: Reaction included due to bidirectional BLAST with S. cerevisiae gene, added by getModelFromHomology

19. aldehyde dehydrogenase (acetylaldehyde, NADP), EC 1.2.1.5
   acetaldehyde + H2O + NADP(+) => acetate + 2 H+ + NADPH  (mitochondrion)
   Genes: YALI0C03025g or YALI0D07942g or YALI0E00264g or YALI0F04444g
   Evidence: PMID 15256563
   KEGG R00711
   Note: Reaction included due to orthology with S. cerevisiae gene, added by getModelFromHomology

20. aldehyde dehydrogenase (indole-3-acetaldehyde, NAD), EC 1.2.1.5
   H2O + indol-3-ylacetaldehyde + NAD => 2 H+ + indole-3-acetate + NADH  (mitochondrion)
   Genes: YALI0C03025g or YALI0D07942g or YALI0E00264g or YALI0F04444g
   KEGG R02678
   Note: Reaction included due to orthology with S. cerevisiae gene, added by getModelFromHomology

21. aldehyde dehydrogenase (indole-3-acetaldehyde, NADP), EC 1.2.1.5
   H2O + indol-3-ylacetaldehyde + NADP(+) => 2 H+ + indole-3-acetate + NADPH  (mitochondrion)
   Genes: YALI0C03025g or YALI0D07942g or YALI0E00264g or YALI0F04444g
   Evidence: PMID 9675847
   Note: Reaction included due to orthology with S. cerevisiae gene, added by getModelFromHomology

22. aldehyde dehydrogenase (isoamyl alcohol, NAD), EC 1.1.1.1
   3-methylbutanal + H+ + NADH => isoamylol + NAD  (mitochondrion)
   Genes: YALI0A15147g or YALI0A16379g or YALI0D25630g or YALI0E07766g or YALI0E17787g
   Evidence: PMID 12499363
   KEGG R05685
   Note: Reaction included due to orthology with S. cerevisiae gene, added by getModelFromHomology

23. aldehyde dehydrogenase (isobutyl alcohol, NAD), EC 1.1.1.1
   H+ + isobutyraldehyde + NADH => isobutanol + NAD  (mitochondrion)
   Genes: YALI0A15147g or YALI0A16379g or YALI0D25630g or YALI0E07766g or YALI0E17787g
   Evidence: PMID 12499363
   Note: Reaction included due to orthology with S. cerevisiae gene, added by getModelFromHomology

24. aldehyde dehydrogenase (phenylacetaldehyde, NAD), EC 1.2.1.3
   H2O + NAD + phenylacetaldehyde => 2 H+ + NADH + phenylacetic acid  (cytoplasm)
   Genes: YALI0C03025g or YALI0D07942g or YALI0E00264g or YALI0F04444g
   Evidence: PMID 8801420
   KEGG R02536
   Note: Reaction included due to bidirectional BLAST with S. cerevisiae gene, added by getModelFromHomology

25. aldehyde dehydrogenase (tryptophol, NAD), EC 1.1.1.1
   H+ + indol-3-ylacetaldehyde + NADH => NAD + tryptophol  (mitochondrion)
   Genes: YALI0A15147g or YALI0A16379g or YALI0D25630g or YALI0E07766g or YALI0E17787g
   Evidence: PMID 12499363
   KEGG R02679
   Note: Reaction included due to orthology with S. cerevisiae gene, added by getModelFromHomology

26. Aminobutyraldehyde dehydrogenase, EC 1.2.1.5
   4-aminobutanal + H2O + NAD => gamma-aminobutyrate + 2 H+ + NADH  (mitochondrion)
   Genes: YALI0C03025g or YALI0D07942g or YALI0E00264g or YALI0F04444g
   KEGG R02549

27. D-fructose 1-phosphate D-glyceraldehyde-3-phosphate-lyase, EC 4.1.2.13
   D-fructose 1-phosphate <=> D-glyceraldehyde + dihydroxyacetone phosphate  (cytoplasm)
   Genes: YALI0E26004g
   KEGG R02568
   Note: Reaction included due to orthology and bidirectional BLAST with S. cerevisiae gene, added by getModelFromHomology

28. fructose-bisphosphate aldolase, EC 4.1.2.13
   D-fructose 1,6-bisphosphate <=> dihydroxyacetone phosphate + glyceraldehyde 3-phosphate  (cytoplasm)
   Genes: YALI0E26004g
   Evidence: PMID 8435847
   Note: Reaction included due to orthology and bidirectional BLAST with S. cerevisiae gene, added by getModelFromHomology

29. sedoheptulose 1,7-bisphosphate D-glyceraldehyde-3-phosphate-lyase, EC 4.1.2.13
   sedoheptulose 1,7-bisphosphate <=> D-erythrose 4-phosphate + dihydroxyacetone phosphate  (cytoplasm)
   Genes: YALI0E26004g
   KEGG R01829
   Note: Reaction included due to orthology and bidirectional BLAST with S. cerevisiae gene, added by getModelFromHomology

30. triose-phosphate isomerase, EC 5.3.1.1
   dihydroxyacetone phosphate <=> glyceraldehyde 3-phosphate  (cytoplasm)
   Genes: YALI0F05214g
   Evidence: PMID 6759603
   Note: Reaction included due to orthology and bidirectional BLAST with S. cerevisiae gene, added by getModelFromHomology

31. glyceraldehyde-3-phosphate dehydrogenase, EC 1.2.1.12
   glyceraldehyde 3-phosphate + NAD + phosphate <=> 1,3-bisphospho-D-glycerate + H+ + NADH  (cytoplasm)
   Genes: YALI0C06369g
   Evidence: PMID 3905788
   Note: Reaction included due to orthology and bidirectional BLAST with S. cerevisiae gene, added by getModelFromHomology

32. diphosphoglyceromutase, EC 5.4.2.11
   1,3-bisphospho-D-glycerate <=> 2,3-bisphospho-D-glyceric acid + H+  (cytoplasm)
   Genes: YALI0B02728g
   Evidence: PMID 6313356
   KEGG R01662
   Note: Reaction included due to orthology and bidirectional BLAST with S. cerevisiae gene, added by getModelFromHomology

33. phosphoglycerate kinase, EC 2.7.2.3
   1,3-bisphospho-D-glycerate + ADP <=> 3-phosphoglycerate + ATP  (cytoplasm)
   Genes: YALI0D12400g
   Evidence: PMID 6347186
   KEGG R01512
   Note: Reaction included due to bidirectional BLAST with S. cerevisiae gene, added by getModelFromHomology

34. phosphoglycerate mutase, EC 5.4.2.11
   3-phosphoglycerate <=> 2-phospho-D-glyceric acid  (cytoplasm)
   Genes: YALI0B02728g
   Evidence: PMID 3033435
   KEGG R01518
   Note: Reaction included due to orthology and bidirectional BLAST with S. cerevisiae gene, added by getModelFromHomology

35. enolase, EC 4.2.1.11
   2-phospho-D-glyceric acid <=> H2O + phosphoenolpyruvate  (cytoplasm)
   Genes: YALI0F16819g
   Evidence: PMID 7520111
   KEGG R00658
   Note: Reaction included due to orthology and bidirectional BLAST with S. cerevisiae gene, added by getModelFromHomology

36. pyruvate kinase, EC 2.7.1.40
   ADP + H+ + phosphoenolpyruvate => ATP + pyruvate  (cytoplasm)
   Genes: YALI0F09185g
   Evidence: PMID 6185493
   KEGG R00200
   Note: Reaction included due to orthology and bidirectional BLAST with S. cerevisiae gene, added by getModelFromHomology

37. pyruvate decarboxylase, EC 4.1.1.-, 4.1.1.1, 4.1.1.43, 4.1.1.74
   H+ + pyruvate => acetaldehyde + CO2  (cytoplasm)
   Genes: YALI0D06930g or YALI0D10131g
   KEGG R00224

38. acetaldehyde condensation, EC 4.1.1.-, 4.1.1.1, 4.1.1.43, 4.1.1.74
   2 acetaldehyde => (R)-acetoin  (cytoplasm)
   Genes: YALI0D06930g or YALI0D10131g
   Evidence: PMID 12902239

39. pyruvate decarboxylase (acetoin-forming), EC 4.1.1.-, 4.1.1.1, 4.1.1.43, 4.1.1.74
   acetaldehyde + H+ + pyruvate => (R)-acetoin + CO2  (cytoplasm)
   Genes: YALI0D06930g or YALI0D10131g
   Evidence: PMID 12902239

40. alcohol dehydrogenase, (acetaldehyde to ethanol), EC 1.1.1.1
   acetaldehyde + H+ + NADH => ethanol + NAD  (cytoplasm)
   Genes: YALI0A15147g or YALI0A16379g or YALI0D25630g or YALI0E07766g or YALI0E17787g
   Evidence: PMID 12499363
   KEGG R00754

41. alcohol dehydrogenase (ethanol to acetaldehyde), EC 1.1.1.1
   ethanol + NAD => acetaldehyde + H+ + NADH  (cytoplasm)
   Genes: YALI0A15147g or YALI0A16379g or YALI0D25630g or YALI0E07766g or YALI0E17787g
   Evidence: PMID 12702265
   KEGG R00754
   Note: Reaction included due to orthology with S. cerevisiae gene, added by getModelFromHomology

42. acetaldehyde dehydrogenase, EC 1.2.1.3
   acetaldehyde + H2O + NAD => acetate + H+ + NADH  (cytoplasm)
   Genes: YALI0C03025g or YALI0D07942g or YALI0E00264g or YALI0F04444g
   KEGG R00711
   Note: Reaction included due to bidirectional BLAST with S. cerevisiae gene, added by getModelFromHomology

43. formaldehyde dehydrogenase, EC 1.1.1.-, 1.1.1.1, 1.1.1.284
   formaldehyde + glutathione + NAD => H+ + NADH + S-formylglutathione  (cytoplasm)
   Genes: YALI0F09603g
   Note: Reaction included due to orthology and bidirectional BLAST with S. cerevisiae gene, added by getModelFromHomology

44. glycine cleavage system, EC 1.4.4.2, 1.8.1.4, 2.1.2.10
   L-glycine + NAD + THF => 5,10-methylenetetrahydrofolate + ammonium + CO2 + NADH  (mitochondrion)
   Genes: YALI0E00242g and YALI0F02849g and YALI0D20768g and YALI0A09856g
   Note: Reaction included due to orthology and bidirectional BLAST with S. cerevisiae gene, added by getModelFromHomology, manual curated grRules

45. hexokinase (D-fructose:ATP), EC 2.7.1.1
   ATP + D-fructose => ADP + D-fructose 6-phosphate + H+  (cytoplasm)
   Genes: YALI0B22308g
   KEGG R00760
   Note: Reaction included due to bidirectional BLAST with S. cerevisiae gene, added by getModelFromHomology

46. glucose-6-phosphate isomerase, EC 5.3.1.9
   D-glucose 6-phosphate <=> D-fructose 6-phosphate  (cytoplasm)
   Genes: YALI0F07711g
   Evidence: PMID 8435847
   KEGG R00771
   Note: Reaction included due to orthology and bidirectional BLAST with S. cerevisiae gene, added by getModelFromHomology

47. phosphofructokinase, EC 2.7.1.11
   ATP + D-fructose 6-phosphate => ADP + D-fructose 1,6-bisphosphate + H+  (cytoplasm)
   Genes: YALI0D16357g and YALI0D16357g
   Evidence: PMID 3007939
   KEGG R00756
   Note: Reaction included due to bidirectional BLAST with S. cerevisiae gene, added by getModelFromHomology

48. fructose-bisphosphatase, EC 3.1.3.11
   D-fructose 1,6-bisphosphate + H2O => D-fructose 6-phosphate + phosphate  (cytoplasm)
   Genes: YALI0A15972g
   KEGG R00762
   Note: Reaction included due to orthology and bidirectional BLAST with S. cerevisiae gene, added by getModelFromHomology

49. hexokinase (D-glucose:ATP), EC 2.7.1.1, 2.7.1.2
   ATP + D-glucose => ADP + D-glucose 6-phosphate + H+  (cytoplasm)
   Genes: YALI0B22308g or YALI0E15488g
   Evidence: PMID 6394965
   KEGG R00299
   Note: Reaction included due to bidirectional BLAST with S. cerevisiae gene, added by getModelFromHomology

50. phosphoglucomutase, EC 5.4.2.2
   D-glucose 6-phosphate <=> D-glucose 1-phosphate  (cytoplasm)
   Genes: YALI0E02090g
   Evidence: PMID 18042468, 8119301
   KEGG R08639
   Note: Reaction included due to orthology and bidirectional BLAST with S. cerevisiae gene, added by getModelFromHomology

51. hexokinase (D-mannose:ATP), EC 2.7.1.1
   ATP + D-mannose => ADP + D-mannose 6-phosphate + H+  (cytoplasm)
   Genes: YALI0B22308g
   KEGG R01326
   Note: Reaction included due to bidirectional BLAST with S. cerevisiae gene, added by getModelFromHomology

52. indole-3-pyruvate decarboxylase, EC 4.1.1.-, 4.1.1.1, 4.1.1.43, 4.1.1.74
   H+ + indole-3-pyruvate => CO2 + indol-3-ylacetaldehyde  (cytoplasm)
   Genes: YALI0D06930g or YALI0D10131g
   Evidence: PMID 12902239
   KEGG R01974

53. aldehyde dehydrogenase (tryptophol, NAD), EC 1.1.1.-, 1.1.1.1, 1.1.1.284
   H+ + indol-3-ylacetaldehyde + NADH => NAD + tryptophol  (cytoplasm)
   Genes: YALI0A15147g or YALI0A16379g or YALI0D25630g or YALI0E07766g or YALI0E17787g or YALI0F09603g
   Evidence: PMID 12702265
   KEGG R02679
   Note: Reaction included due to orthology with S. cerevisiae gene, added by getModelFromHomology

54. phosphoenolpyruvate carboxykinase, EC 4.1.1.49
   ATP + oxaloacetate => ADP + CO2 + phosphoenolpyruvate  (cytoplasm)
   Genes: YALI0C16995g
   KEGG R00341
   Note: Reaction included due to orthology and bidirectional BLAST with S. cerevisiae gene, added by getModelFromHomology

55. phosphopentomutase, EC 5.4.2.2, 5.4.2.7
   alpha-D-ribose 1-phosphate <=> ribose-5-phosphate  (cytoplasm)
   Genes: YALI0E02090g or YALI0E02244g
   Note: Reaction included due to orthology and bidirectional BLAST with S. cerevisiae gene, added by getModelFromHomology

56. pyruvate dehydrogenase, EC 1.2.4.1, 1.8.1.4, 2.3.1.12
   CoA + NAD + pyruvate => acetyl-CoA + CO2 + NADH  (mitochondrion)
   Genes: YALI0E27005g and YALI0F20702g and YALI0D20768g and YALI0B09845g and YALI0D23683g
   Evidence: PMID 8433986
   KEGG R00209
   Note: Reaction included due to orthology and bidirectional BLAST with S. cerevisiae gene, added by getModelFromHomology, manual curated grRules

57. tetrahydrofolate aminomethyltransferase, EC 1.4.4.2, 1.8.1.4, 2.1.2.10
   5,10-methenyl-THF + H2O => 5-formyltetrahydrofolic acid + H+  (mitochondrion)
   Genes: YALI0E00242g and YALI0F02849g and YALI0D20768g and YALI0A09856g
   Note: Reaction included due to orthology and bidirectional BLAST with S. cerevisiae gene, added by getModelFromHomology, manual curated grRules

58. UDPglucose 4-epimerase, EC 5.1.3.2, 5.1.3.3
   UDP-D-glucose <=> UDP-D-galactose  (cytoplasm)
   Genes: YALI0E26829g
   Note: Reaction included due to orthology and bidirectional BLAST with S. cerevisiae gene, added by getModelFromHomology

59. glycine-cleavage complex (lipoamide), EC 1.4.4.2, 1.8.1.4, 2.1.2.10
   H+ + L-glycine + lipoamide => CO2 + S(8)-aminomethyldihydrolipoamide  (mitochondrion)
   Genes: YALI0E00242g and YALI0F02849g and YALI0D20768g and YALI0A09856g
   Note: Reaction included due to orthology and bidirectional BLAST with S. cerevisiae gene, added by getModelFromHomology, manual curated grRules

60. glycine-cleavage system (lipoamide), EC 1.4.4.2, 1.8.1.4, 2.1.2.10
   S(8)-aminomethyldihydrolipoamide + THF => 5,10-methylenetetrahydrofolate + ammonium + dihydrolipoamide  (mitochondrion)
   Genes: YALI0E00242g and YALI0F02849g and YALI0D20768g and YALI0A09856g
   Note: Reaction included due to orthology and bidirectional BLAST with S. cerevisiae gene, added by getModelFromHomology, manual curated grRules

61. glycine-cleavage complex (lipoamide), EC 1.2.4.2, 1.4.4.2, 1.8.1.4, 2.1.2.10, 2.3.1.61
   dihydrolipoamide + NAD => H+ + lipoamide + NADH  (mitochondrion)
   Genes: YALI0E00242g and YALI0F02849g and YALI0D20768g and YALI0A09856g
   KEGG R01698
   Note: Reaction included due to orthology and bidirectional BLAST with S. cerevisiae gene, added by getModelFromHomology, manual curated grRules

62. oxoglutarate dehydrogenase (lipoamide), EC 1.2.4.2, 1.8.1.4, 2.3.1.61
   2-oxoglutarate + H+ + lipoamide => CO2 + S(8)-succinyldihydrolipoamide  (mitochondrion)
   Genes: YALI0E16929g and YALI0D20768g and YALI0E33517g
   Evidence: PMID 10224250
   Note: Reaction included due to bidirectional BLAST with S. cerevisiae gene, added by getModelFromHomology

63. oxoglutarate dehydrogenase (dihydrolipoamide S-succinyltransferase), EC 1.2.4.2, 1.8.1.4, 2.3.1.61
   CoA + S(8)-succinyldihydrolipoamide => dihydrolipoamide + succinyl-CoA  (mitochondrion)
   Genes: YALI0E16929g and YALI0D20768g and YALI0E33517g
   Evidence: PMID 2178788
   Note: Reaction included due to bidirectional BLAST with S. cerevisiae gene, added by getModelFromHomology

64. glycine-cleavage complex (lipoylprotein), EC 1.4.4.2, 1.8.1.4, 2.1.2.10
   H+ + L-glycine + lipoylprotein => CO2 + S(8)-aminomethyldihydrolipoylprotein  (mitochondrion)
   Genes: YALI0E00242g and YALI0F02849g and YALI0D20768g and YALI0A09856g
   KEGG R03425
   Note: Reaction included due to orthology and bidirectional BLAST with S. cerevisiae gene, added by getModelFromHomology, manual curated grRules

65. glycine-cleavage complex (lipoylprotein), EC 1.4.4.2, 1.8.1.4, 2.1.2.10
   S(8)-aminomethyldihydrolipoylprotein + THF => 5,10-methylenetetrahydrofolate + ammonium + dihydrolipoylprotein  (mitochondrion)
   Genes: YALI0E00242g and YALI0F02849g and YALI0D20768g and YALI0A09856g
   Note: Reaction included due to orthology and bidirectional BLAST with S. cerevisiae gene, added by getModelFromHomology, manual curated grRules

66. glycine-cleavage complex (lipoylprotein), EC 1.4.4.2, 1.8.1.4, 2.1.2.10
   dihydrolipoylprotein + NAD => H+ + lipoylprotein + NADH  (mitochondrion)
   Genes: YALI0E00242g and YALI0F02849g and YALI0D20768g and YALI0A09856g
   KEGG R03815
   Note: Reaction included due to orthology and bidirectional BLAST with S. cerevisiae gene, added by getModelFromHomology, manual curated grRules

67. phosphofructokinase (s7p), EC 2.7.1.11
   ATP + sedoheptulose 7-phosphate => ADP + H+ + sedoheptulose 1,7-bisphosphate  (cytoplasm)
   Genes: YALI0D16357g and YALI0D16357g
   KEGG R01843
   Note: Reaction included due to bidirectional BLAST with S. cerevisiae gene, added by getModelFromHomology

68. sedoheptulose bisphosphatase, EC 3.1.3.37
   sedoheptulose 1,7-bisphosphate => phosphate + sedoheptulose 7-phosphate  (cytoplasm)
   Genes: YALI0D09229g
   Evidence: PMID 21663798, 22672422
   KEGG R01845
   Note: Reaction included due to orthology and bidirectional BLAST with S. cerevisiae gene, added by getModelFromHomology

Genes: YALI0D06930g, YALI0D10131g, YALI0F05962g, YALI0A15147g, YALI0A16379g, YALI0D25630g, YALI0E07766g, YALI0E17787g, YALI0F09603g, YALI0A15906g, YALI0B07117g, YALI0B21780g, YALI0C09119g, YALI0C13508g, YALI0D04092g, YALI0E18348g, YALI0F06974g, YALI0F18590g, YALI0C03025g, YALI0D07942g, YALI0E00264g, YALI0F04444g, YALI0E26004g, YALI0B02728g, YALI0F16819g, YALI0A15972g, YALI0F07711g, YALI0C06369g, YALI0E00242g, YALI0F02849g, YALI0D20768g, YALI0A09856g, YALI0B22308g, YALI0E15488g, YALI0E16929g, YALI0E33517g, YALI0C16995g, YALI0D16357g, YALI0E02090g, YALI0D12400g, YALI0E02244g, YALI0E27005g, YALI0F20702g, YALI0B09845g, YALI0D23683g, YALI0F09185g, YALI0F05214g, YALI0E26829g, YALI0D09229g

Subsystem: Gluconeogenesis